Purine catabolism in Leyella stercorea DSM 18206
Subsystem of Prevotella_stercorea_DSM_18206 (opencobra/cobratoolbox), a genome-scale metabolic model of Leyella stercorea DSM 18206. It holds 9 reactions and 8 genes.

1. 5aizc decarboxylase
   5-amino-1-(5-phospho-D-ribosyl)imidazole-4-carboxylate + proton → 5-amino-1-(5-phospho-D-ribosyl)imidazole + carbon dioxide  (cytosol)
   Genes: g.23116.CDS.407

2. 5-Nucleotidase (IMP), EC 3.1.3.5, 3.1.3.99
   Water + IMP → Inosine + hydrogenphosphate  (cytosol)
   Genes: g.23116.CDS.770 or g.23116.CDS.888

3. Purine-Nucleoside Phosphorylase (Inosine), EC 2.4.2.1, 2.4.2.15
   Inosine + hydrogenphosphate ⇌ Hypoxanthine + alpha-D-Ribose 1-phosphate  (cytosol)
   Genes: g.23116.CDS.1888 or g.23116.CDS.752

4. Purine-Nucleoside Phosphorylase (Deoxyinosine), EC 2.4.2.1, 2.4.2.4
   Deoxyinosine + hydrogenphosphate ⇌ 2-Deoxy-D-ribose 1-phosphate + Hypoxanthine  (cytosol)
   Genes: g.23116.CDS.1888 or g.23116.CDS.752

5. Purine-Nucleoside Phosphorylase (Deoxyadenosine), EC 2.4.2.1
   2-deoxyadenosine + hydrogenphosphate ⇌ 2-Deoxy-D-ribose 1-phosphate + Adenine  (cytosol)
   Genes: g.23116.CDS.1888 or g.23116.CDS.752

6. Purine-Nucleoside Phosphorylase (Deoxyguanosine), EC 2.4.2.1, 2.4.2.4
   Deoxyguanosine + hydrogenphosphate ⇌ 2-Deoxy-D-ribose 1-phosphate + Guanine  (cytosol)
   Genes: g.23116.CDS.1888 or g.23116.CDS.752

7. Guanine Deaminase, EC 3.5.4.3
   Guanine + Water + proton → Ammonium + Xanthine  (cytosol)
   Genes: g.23116.CDS.2398

8. xanthine phosphoribosyltransferase, EC 2.4.2.22, 2.4.2.8
   5-Phospho-alpha-D-ribose 1-diphosphate + Xanthine → Diphosphate + Xanthosine 5-phosphate  (cytosol)
   Genes: g.23116.CDS.969 or g.23116.CDS.2008

9. Purine-Nucleoside Phosphorylase (Guanosine), EC 2.4.2.1, 2.4.2.15
   Guanosine + hydrogenphosphate ⇌ Guanine + alpha-D-Ribose 1-phosphate  (cytosol)
   Genes: g.23116.CDS.1888 or g.23116.CDS.752